Metabolic pathways - Microbacterium sp. HA-8 (part 1 of 6)
KEGG pathway mici01100
Organism: Microbacterium sp. HA-8 (Prokaryotes > Bacteria > Actinomycetota > Microbacterium)
The steps and any description are KEGG's general ones. This genome's genes are matched to them by orthology.
Class: Pathway map

Pentose phosphate pathway (Pentose phosphate cycle) (module M00004, complete in this genome):
(1) beta-D-Glucose 6-phosphate <=> D-Glucono-1,5-lactone 6-phosphate. beta-D-Glucose 6-phosphate + NADP+ <=> D-Glucono-1,5-lactone 6-phosphate + NADPH + H+ (R02736, EC 1.1.1.363, 1.1.1.49). Catalysed by glucose-6-phosphate 1-dehydrogenase: zwf (AB2L57_08800). Alternatively: beta-D-Glucose 6-phosphate + NAD+ <=> D-Glucono-1,5-lactone 6-phosphate + NADH + H+ (R10907, EC 1.1.1.363). Catalysed by glucose-6-phosphate 1-dehydrogenase: zwf.
(2) D-Glucono-1,5-lactone 6-phosphate <=> 6-Phospho-D-gluconate. D-Glucono-1,5-lactone 6-phosphate + H2O <=> 6-Phospho-D-gluconate (R02035, EC 3.1.1.31). Catalysed by 6-phosphogluconolactonase: pgl (AB2L57_08790).
(3) 6-Phospho-D-gluconate <=> D-Ribulose 5-phosphate. 6-Phospho-D-gluconate + NADP+ <=> D-Ribulose 5-phosphate + CO2 + NADPH + H+ (R01528, EC 1.1.1.44). Catalysed by 6-phosphogluconate dehydrogenase: gndA (AB2L57_06745). Alternatively: 6-Phospho-D-gluconate + NAD+ <=> D-Ribulose 5-phosphate + CO2 + NADH + H+ (R10221, EC 1.1.1.343). Catalysed by 6-phosphogluconate dehydrogenase: gndA.
(4) D-Ribulose 5-phosphate <=> D-Xylulose 5-phosphate (R01529, EC 5.1.3.1). Catalysed by ribulose-phosphate 3-epimerase: rpe (AB2L57_11705).
(5) From the product of step 3: D-Ribulose 5-phosphate <=> D-Ribose 5-phosphate. D-Ribose 5-phosphate <=> D-Ribulose 5-phosphate (R01056, EC 5.3.1.6). Catalysed by ribose 5-phosphate isomerase B: AB2L57_10425.
(6) D-Ribose 5-phosphate + D-Xylulose 5-phosphate <=> Sedoheptulose 7-phosphate + D-Glyceraldehyde 3-phosphate. Sedoheptulose 7-phosphate + D-Glyceraldehyde 3-phosphate <=> D-Ribose 5-phosphate + D-Xylulose 5-phosphate (R01641, EC 2.2.1.1). Catalysed by transketolase: AB2L57_03750, AB2L57_03755, tkt (AB2L57_08815), AB2L57_16615, AB2L57_16620.
(7) Sedoheptulose 7-phosphate + D-Glyceraldehyde 3-phosphate <=> D-Erythrose 4-phosphate + D-Fructose 6-phosphate (R08575, EC 2.2.1.2). Catalysed by transaldolase: tal (AB2L57_03765), tal (AB2L57_08810).
(8) D-Erythrose 4-phosphate + D-Xylulose 5-phosphate <=> D-Fructose 6-phosphate + D-Glyceraldehyde 3-phosphate. D-Fructose 6-phosphate + D-Glyceraldehyde 3-phosphate <=> D-Erythrose 4-phosphate + D-Xylulose 5-phosphate (R01067, EC 2.2.1.1). Catalysed by transketolase: AB2L57_03750, AB2L57_03755, tkt, AB2L57_16615, AB2L57_16620.
(9) D-Fructose 6-phosphate <=> alpha-D-Glucose 6-phosphate. alpha-D-Glucose 6-phosphate <=> D-Fructose 6-phosphate (R13199, EC 5.3.1.9). Catalysed by glucose-6-phosphate isomerase: AB2L57_08805.
(10) alpha-D-Glucose 6-phosphate <=> beta-D-Glucose 6-phosphate (R02739, EC 5.3.1.9). Catalysed by glucose-6-phosphate isomerase: AB2L57_08805.

Glycolysis (Embden-Meyerhof pathway), glucose => pyruvate (module M00001, complete in this genome):
(1) alpha-D-Glucose <=> alpha-D-Glucose 6-phosphate. ATP + alpha-D-Glucose <=> ADP + alpha-D-Glucose 6-phosphate (R01786, EC 2.7.1.2). Catalysed by glucokinase: AB2L57_04935, AB2L57_08360. Alternatively: Polyphosphate + alpha-D-Glucose <=> Polyphosphate + alpha-D-Glucose 6-phosphate (R02189, EC 2.7.1.63). Catalysed by polyphosphate glucokinase: ppgK (AB2L57_12195).
(2) alpha-D-Glucose 6-phosphate <=> D-Fructose 6-phosphate. Reaction R13199 (AB2L57_08805), as in step 9 of module M00004.
(3) D-Fructose 6-phosphate <=> D-Fructose 1,6-bisphosphate. ATP + D-Fructose 6-phosphate <=> ADP + D-Fructose 1,6-bisphosphate (R00756, EC 2.7.1.11). Catalysed by ATP-dependent phosphofructokinase / diphosphate-dependent phosphofructokinase: AB2L57_12560, AB2L57_15525.
(4) D-Fructose 1,6-bisphosphate <=> Glycerone phosphate + D-Glyceraldehyde 3-phosphate (R01068, EC 4.1.2.13). Catalysed by fructose-bisphosphate aldolase, class II: fbaA (AB2L57_07000).
(5) Glycerone phosphate <=> D-Glyceraldehyde 3-phosphate. D-Glyceraldehyde 3-phosphate <=> Glycerone phosphate (R01015, EC 5.3.1.1). Catalysed by triosephosphate isomerase (TIM): tpiA (AB2L57_08775).
(6) D-Glyceraldehyde 3-phosphate <=> 3-Phospho-D-glyceroyl phosphate. D-Glyceraldehyde 3-phosphate + Orthophosphate + NAD+ <=> 3-Phospho-D-glyceroyl phosphate + NADH + H+ (R01061, EC 1.2.1.12, 1.2.1.59). Catalysed by glyceraldehyde 3-phosphate dehydrogenase (phosphorylating): AB2L57_01895, gap (AB2L57_08765); glyceraldehyde-3-phosphate dehydrogenase (NAD(P)+) (phosphorylating): AB2L57_01945. Alternatively: D-Glyceraldehyde 3-phosphate + Orthophosphate + NADP+ <=> 3-Phospho-D-glyceroyl phosphate + NADPH + H+ (R01063, EC 1.2.1.59). Catalysed by glyceraldehyde-3-phosphate dehydrogenase (NAD(P)+) (phosphorylating): AB2L57_01945.
(7) 3-Phospho-D-glyceroyl phosphate <=> 3-Phospho-D-glycerate. ATP + 3-Phospho-D-glycerate <=> ADP + 3-Phospho-D-glyceroyl phosphate (R01512, EC 2.7.2.3). Catalysed by phosphoglycerate kinase: pgk (AB2L57_08770).
(8) 3-Phospho-D-glycerate <=> 2-Phospho-D-glycerate. 2-Phospho-D-glycerate <=> 3-Phospho-D-glycerate (R01518, EC 5.4.2.11). Catalysed by 2,3-bisphosphoglycerate-dependent phosphoglycerate mutase: AB2L57_05155.
(9) 2-Phospho-D-glycerate <=> Phosphoenolpyruvate. 2-Phospho-D-glycerate <=> Phosphoenolpyruvate + H2O (R00658, EC 4.2.1.11). Catalysed by enolase 1/2/3: eno (AB2L57_06850).
(10) Phosphoenolpyruvate <=> Pyruvate. ATP + Pyruvate <=> ADP + Phosphoenolpyruvate (R00200, EC 2.7.1.40). Catalysed by pyruvate kinase: pyk (AB2L57_10115), pyk (AB2L57_11635).

Citrate cycle (TCA cycle, Krebs cycle) (module M00009, complete in this genome):
(1) Acetyl-CoA + Oxaloacetate <=> Citrate. Citrate + CoA <=> Acetyl-CoA + H2O + Oxaloacetate (R00351, EC 2.3.3.1, 2.3.3.5). Catalysed by citrate synthase: AB2L57_07210; 2-methylcitrate synthase: AB2L57_16200.
(2) Citrate <=> Isocitrate. Citrate <=> cis-Aconitate + H2O (R01325, EC 4.2.1.3). Catalysed by aconitate hydratase A / 2-methylisocitrate dehydratase: AB2L57_12030. Then: Isocitrate <=> cis-Aconitate + H2O (R01900, EC 4.2.1.3). Catalysed by aconitate hydratase A / 2-methylisocitrate dehydratase: AB2L57_12030. Alternatively: Citrate <=> Isocitrate (R01324, EC 4.2.1.3). Catalysed by aconitate hydratase A / 2-methylisocitrate dehydratase: AB2L57_12030.
(3) Isocitrate <=> 2-Oxoglutarate. Isocitrate + NADP+ <=> Oxalosuccinate + NADPH + H+ (R01899, EC 1.1.1.42). Catalysed by isocitrate dehydrogenase: AB2L57_04900. Then: Oxalosuccinate <=> 2-Oxoglutarate + CO2 (R00268, EC 1.1.1.42). Catalysed by isocitrate dehydrogenase: AB2L57_04900. Alternatively: Isocitrate + NADP+ <=> 2-Oxoglutarate + CO2 + NADPH + H+ (R00267, EC 1.1.1.42). Catalysed by isocitrate dehydrogenase: AB2L57_04900.
(4) 2-Oxoglutarate + Enzyme N6-(lipoyl)lysine => [Dihydrolipoyllysine-residue succinyltransferase] S-succinyldihydrolipoyllysine. 2-Oxoglutarate + Thiamin diphosphate <=> 3-Carboxy-1-hydroxypropyl-ThPP + CO2 (R00621, EC 1.2.4.2). Catalysed by multifunctional 2-oxoglutarate metabolism enzyme: AB2L57_13105. Then: 3-Carboxy-1-hydroxypropyl-ThPP + Enzyme N6-(lipoyl)lysine <=> [Dihydrolipoyllysine-residue succinyltransferase] S-succinyldihydrolipoyllysine + Thiamin diphosphate (R03316, EC 1.2.4.2). Catalysed by multifunctional 2-oxoglutarate metabolism enzyme: AB2L57_13105. Alternatively: 2-Oxoglutarate + Enzyme N6-(lipoyl)lysine <=> [Dihydrolipoyllysine-residue succinyltransferase] S-succinyldihydrolipoyllysine + CO2 (R01700, EC 1.2.4.2). Catalysed by multifunctional 2-oxoglutarate metabolism enzyme: AB2L57_13105.
(5) [Dihydrolipoyllysine-residue succinyltransferase] S-succinyldihydrolipoyllysine => Succinyl-CoA + Enzyme N6-(dihydrolipoyl)lysine. Succinyl-CoA + Enzyme N6-(dihydrolipoyl)lysine <=> CoA + [Dihydrolipoyllysine-residue succinyltransferase] S-succinyldihydrolipoyllysine (R02570, EC 2.3.1.61). Catalysed by multifunctional 2-oxoglutarate metabolism enzyme: AB2L57_13105.
(6) Enzyme N6-(dihydrolipoyl)lysine <=> Enzyme N6-(lipoyl)lysine. Enzyme N6-(dihydrolipoyl)lysine + NAD+ <=> Enzyme N6-(lipoyl)lysine + NADH + H+ (R07618, EC 1.8.1.4). Catalysed by dihydrolipoyl dehydrogenase: lpdA (AB2L57_01155), lpdA (AB2L57_08295), lpdA (AB2L57_12110).
(7) Succinyl-CoA <=> Succinate. ATP + Succinate + CoA <=> ADP + Orthophosphate + Succinyl-CoA (R00405, EC 6.2.1.5). Catalysed by succinyl-CoA synthetase alpha subunit: sucD (AB2L57_04850); succinyl-CoA synthetase beta subunit: sucC (AB2L57_04845).
(8) Succinate <=> Fumarate. Quinone + Succinate <=> Hydroquinone + Fumarate (R02164, EC 1.3.5.1). Catalysed by succinate dehydrogenase flavoprotein subunit: sdhA (AB2L57_13710); succinate dehydrogenase iron-sulfur subunit: AB2L57_13715; succinate dehydrogenase cytochrome b subunit: sdhC (AB2L57_13700); succinate dehydrogenase membrane anchor subunit: AB2L57_13705.
(9) Fumarate <=> (S)-Malate. (S)-Malate <=> Fumarate + H2O (R01082, EC 4.2.1.2). Catalysed by fumarate hydratase, class II: AB2L57_06960.
(10) (S)-Malate <=> Oxaloacetate. (S)-Malate + Quinone <=> Oxaloacetate + Hydroquinone (R00361, EC 1.1.5.4). Catalysed by malate dehydrogenase (quinone): AB2L57_14115.

Valine/isoleucine biosynthesis, pyruvate => valine / 2-oxobutanoate => isoleucine (module M00019, complete in this genome):
(1) Pyruvate <=> (S)-2-Acetolactate. (S)-2-Acetolactate + CO2 <=> 2 Pyruvate (R00226, EC 2.2.1.6). Catalysed by acetolactate synthase I/II/III large subunit: AB2L57_09745; acetolactate synthase I/III small subunit: ilvN (AB2L57_09750).
(2) (S)-2-Acetolactate <=> 3-Hydroxy-3-methyl-2-oxobutanoic acid (R05071, EC 1.1.1.86). Catalysed by ketol-acid reductoisomerase: ilvC (AB2L57_09755).
(3) 3-Hydroxy-3-methyl-2-oxobutanoic acid => (R)-2,3-Dihydroxy-3-methylbutanoate. (R)-2,3-Dihydroxy-3-methylbutanoate + NADP+ <=> 3-Hydroxy-3-methyl-2-oxobutanoic acid + NADPH + H+ (R04440, EC 1.1.1.86). Catalysed by ketol-acid reductoisomerase: ilvC.
- Alternative to steps 2-3: (S)-2-Acetolactate => (R)-2,3-Dihydroxy-3-methylbutanoate. (R)-2,3-Dihydroxy-3-methylbutanoate + NADP+ <=> (S)-2-Acetolactate + NADPH + H+ (R04439, EC 1.1.1.86). Catalysed by ketol-acid reductoisomerase: ilvC.
(4) (R)-2,3-Dihydroxy-3-methylbutanoate <=> 3-Methyl-2-oxobutanoic acid. (R)-2,3-Dihydroxy-3-methylbutanoate <=> 3-Methyl-2-oxobutanoic acid + H2O (R04441, EC 4.2.1.9). Catalysed by dihydroxy-acid dehydratase: ilvD (AB2L57_09740).
(5) 3-Methyl-2-oxobutanoic acid <=> L-Valine. L-Valine + 2-Oxoglutarate <=> 3-Methyl-2-oxobutanoic acid + L-Glutamate (R01214, EC 2.6.1.42). Catalysed by branched-chain amino acid aminotransferase: AB2L57_09790.
(6) New starting compound: 2-Oxobutanoate <=> (S)-2-Aceto-2-hydroxybutanoate. Pyruvate + 2-Oxobutanoate <=> (S)-2-Aceto-2-hydroxybutanoate + CO2 (R08648, EC 2.2.1.6). Catalysed by acetolactate synthase I/II/III large subunit: AB2L57_09745; acetolactate synthase I/III small subunit: ilvN.
(7) (S)-2-Aceto-2-hydroxybutanoate <=> (R)-3-Hydroxy-3-methyl-2-oxopentanoate (R05069, EC 1.1.1.86). Catalysed by ketol-acid reductoisomerase: ilvC.
(8) (R)-3-Hydroxy-3-methyl-2-oxopentanoate => (R)-2,3-Dihydroxy-3-methylpentanoate. (R)-2,3-Dihydroxy-3-methylpentanoate + NADP+ <=> (R)-3-Hydroxy-3-methyl-2-oxopentanoate + NADPH + H+ (R05068, EC 1.1.1.86). Catalysed by ketol-acid reductoisomerase: ilvC.
(9) (R)-2,3-Dihydroxy-3-methylpentanoate <=> (S)-3-Methyl-2-oxopentanoic acid. (R)-2,3-Dihydroxy-3-methylpentanoate <=> (S)-3-Methyl-2-oxopentanoic acid + H2O (R05070, EC 4.2.1.9). Catalysed by dihydroxy-acid dehydratase: ilvD.
(10) (S)-3-Methyl-2-oxopentanoic acid <=> L-Isoleucine. L-Isoleucine + 2-Oxoglutarate <=> (S)-3-Methyl-2-oxopentanoic acid + L-Glutamate (R02199, EC 2.6.1.42). Catalysed by branched-chain amino acid aminotransferase: AB2L57_09790.

De novo purine biosynthesis, PRPP + glutamine => IMP (module M00048, complete in this genome):
(1) 5-Phospho-alpha-D-ribose 1-diphosphate + L-Glutamine <=> 5-Phosphoribosylamine. 5-Phosphoribosylamine + Diphosphate + L-Glutamate <=> L-Glutamine + 5-Phospho-alpha-D-ribose 1-diphosphate + H2O (R01072, EC 2.4.2.14). Catalysed by amidophosphoribosyltransferase: purF (AB2L57_00675).
(2) 5-Phosphoribosylamine <=> 5'-Phosphoribosylglycinamide. ATP + 5-Phosphoribosylamine + Glycine <=> ADP + Orthophosphate + 5'-Phosphoribosylglycinamide (R04144, EC 6.3.4.13). Catalysed by phosphoribosylamine---glycine ligase: purD (AB2L57_00650).
(3) 5'-Phosphoribosylglycinamide <=> 5'-Phosphoribosyl-N-formylglycinamide. 10-Formyltetrahydrofolate + 5'-Phosphoribosylglycinamide <=> Tetrahydrofolate + 5'-Phosphoribosyl-N-formylglycinamide (R04325, EC 2.1.2.2). Catalysed by phosphoribosylglycinamide formyltransferase 1: purN (AB2L57_04865).
(4) 5'-Phosphoribosyl-N-formylglycinamide <=> 2-(Formamido)-N1-(5'-phosphoribosyl)acetamidine. ATP + 5'-Phosphoribosyl-N-formylglycinamide + L-Glutamine + H2O <=> ADP + Orthophosphate + 2-(Formamido)-N1-(5'-phosphoribosyl)acetamidine + L-Glutamate (R04463, EC 6.3.5.3). Catalysed by phosphoribosylformylglycinamidine synthase subunit PurS: purS (AB2L57_00610); phosphoribosylformylglycinamidine synthase subunit PurQ / glutaminase: purQ (AB2L57_00605); phosphoribosylformylglycinamidine synthase subunit PurL: purL (AB2L57_00360).
(5) 2-(Formamido)-N1-(5'-phosphoribosyl)acetamidine <=> Aminoimidazole ribotide. ATP + 2-(Formamido)-N1-(5'-phosphoribosyl)acetamidine <=> ADP + Orthophosphate + Aminoimidazole ribotide (R04208, EC 6.3.3.1). Catalysed by phosphoribosylformylglycinamidine cyclo-ligase: purM (AB2L57_00670).
(6) Aminoimidazole ribotide <=> 5-Carboxyamino-1-(5-phospho-D-ribosyl)imidazole. ATP + Aminoimidazole ribotide + HCO3- <=> ADP + Orthophosphate + 5-Carboxyamino-1-(5-phospho-D-ribosyl)imidazole (R07404, EC 6.3.4.18). Catalysed by 5-(carboxyamino)imidazole ribonucleotide synthase: AB2L57_13510.
(7) 5-Carboxyamino-1-(5-phospho-D-ribosyl)imidazole <=> 1-(5-Phospho-D-ribosyl)-5-amino-4-imidazolecarboxylate (R07405, EC 5.4.99.18). Catalysed by 5-(carboxyamino)imidazole ribonucleotide mutase: purE (AB2L57_13505).
(8) 1-(5-Phospho-D-ribosyl)-5-amino-4-imidazolecarboxylate <=> 1-(5'-Phosphoribosyl)-5-amino-4-(N-succinocarboxamide)-imidazole. ATP + 1-(5-Phospho-D-ribosyl)-5-amino-4-imidazolecarboxylate + L-Aspartate <=> ADP + Orthophosphate + 1-(5'-Phosphoribosyl)-5-amino-4-(N-succinocarboxamide)-imidazole (R04591, EC 6.3.2.6). Catalysed by phosphoribosylaminoimidazole-succinocarboxamide synthase: AB2L57_00645.
(9) 1-(5'-Phosphoribosyl)-5-amino-4-(N-succinocarboxamide)-imidazole <=> 1-(5'-Phosphoribosyl)-5-amino-4-imidazolecarboxamide. 1-(5'-Phosphoribosyl)-5-amino-4-(N-succinocarboxamide)-imidazole <=> Fumarate + 1-(5'-Phosphoribosyl)-5-amino-4-imidazolecarboxamide (R04559, EC 4.3.2.2). Catalysed by adenylosuccinate lyase: purB (AB2L57_17085).
(10) 1-(5'-Phosphoribosyl)-5-amino-4-imidazolecarboxamide <=> 1-(5'-Phosphoribosyl)-5-formamido-4-imidazolecarboxamide. 10-Formyltetrahydrofolate + 1-(5'-Phosphoribosyl)-5-amino-4-imidazolecarboxamide <=> Tetrahydrofolate + 1-(5'-Phosphoribosyl)-5-formamido-4-imidazolecarboxamide (R04560, EC 2.1.2.3). Catalysed by phosphoribosylaminoimidazolecarboxamide formyltransferase / IMP cyclohydrolase: purH (AB2L57_04870).
(11) 1-(5'-Phosphoribosyl)-5-formamido-4-imidazolecarboxamide <=> IMP. IMP + H2O <=> 1-(5'-Phosphoribosyl)-5-formamido-4-imidazolecarboxamide (R01127, EC 3.5.4.10). Catalysed by phosphoribosylaminoimidazolecarboxamide formyltransferase / IMP cyclohydrolase: purH.

Histidine biosynthesis, PRPP => histidine (module M00026, complete in this genome):
(1) 5-Phospho-alpha-D-ribose 1-diphosphate <=> 1-(5-Phospho-D-ribosyl)-ATP. 1-(5-Phospho-D-ribosyl)-ATP + Diphosphate <=> ATP + 5-Phospho-alpha-D-ribose 1-diphosphate (R01071, EC 2.4.2.17). Catalysed by ATP phosphoribosyltransferase: hisG (AB2L57_11690).
(2) 1-(5-Phospho-D-ribosyl)-ATP <=> Phosphoribosyl-AMP. 1-(5-Phospho-D-ribosyl)-ATP + H2O <=> Phosphoribosyl-AMP + Diphosphate (R04035, EC 3.6.1.31). Catalysed by phosphoribosyl-ATP pyrophosphohydrolase: AB2L57_11695.
(3) Phosphoribosyl-AMP <=> 5-(5-Phospho-D-ribosylaminoformimino)-1-(5-phosphoribosyl)-imidazole-4-carboxamide. Phosphoribosyl-AMP + H2O <=> 5-(5-Phospho-D-ribosylaminoformimino)-1-(5-phosphoribosyl)-imidazole-4-carboxamide (R04037, EC 3.5.4.19). Catalysed by phosphoribosyl-AMP cyclohydrolase: hisI (AB2L57_11680).
(4) 5-(5-Phospho-D-ribosylaminoformimino)-1-(5-phosphoribosyl)-imidazole-4-carboxamide <=> N-(5'-Phospho-D-1'-ribulosylformimino)-5-amino-1-(5''-phospho-D-ribosyl)-4-imidazolecarboxamide (R04640, EC 5.3.1.16). Catalysed by phosphoribosyl isomerase A: priA (AB2L57_07460).
(5) N-(5'-Phospho-D-1'-ribulosylformimino)-5-amino-1-(5''-phospho-D-ribosyl)-4-imidazolecarboxamide <=> D-erythro-1-(Imidazol-4-yl)glycerol 3-phosphate. N-(5'-Phospho-D-1'-ribulosylformimino)-5-amino-1-(5''-phospho-D-ribosyl)-4-imidazolecarboxamide + L-Glutamine <=> D-erythro-1-(Imidazol-4-yl)glycerol 3-phosphate + 1-(5'-Phosphoribosyl)-5-amino-4-imidazolecarboxamide + L-Glutamate (R04558, EC 4.3.2.10). Catalysed by imidazole glycerol-phosphate synthase subunit HisF: hisF (AB2L57_11685); imidazole glycerol-phosphate synthase subunit HisH: hisH (AB2L57_07455).
(6) D-erythro-1-(Imidazol-4-yl)glycerol 3-phosphate <=> 3-(Imidazol-4-yl)-2-oxopropyl phosphate. D-erythro-1-(Imidazol-4-yl)glycerol 3-phosphate <=> 3-(Imidazol-4-yl)-2-oxopropyl phosphate + H2O (R03457, EC 4.2.1.19). Catalysed by imidazoleglycerol-phosphate dehydratase: hisB (AB2L57_07450).
(7) 3-(Imidazol-4-yl)-2-oxopropyl phosphate <=> L-Histidinol phosphate. L-Histidinol phosphate + 2-Oxoglutarate <=> 3-(Imidazol-4-yl)-2-oxopropyl phosphate + L-Glutamate (R03243, EC 2.6.1.9). Catalysed by histidinol-phosphate aminotransferase: AB2L57_07445, AB2L57_17050.
(8) L-Histidinol phosphate <=> L-Histidinol. L-Histidinol phosphate + H2O <=> L-Histidinol + Orthophosphate (R03013, EC 3.1.3.15). Catalysed by histidinol-phosphatase: AB2L57_09005.
(9) L-Histidinol <=> L-Histidinal. L-Histidinol + NAD+ <=> L-Histidinal + NADH + H+ (R03012, EC 1.1.1.23). Catalysed by histidinol dehydrogenase: hisD (AB2L57_08540).
(10) L-Histidinal <=> L-Histidine. L-Histidinal + H2O + NAD+ <=> L-Histidine + NADH + H+ (R01163, EC 1.1.1.23). Catalysed by histidinol dehydrogenase: hisD.

Gluconeogenesis, oxaloacetate => fructose-6P (module M00003, complete in this genome):
(1) Oxaloacetate <=> Phosphoenolpyruvate. GTP + Oxaloacetate <=> GDP + Phosphoenolpyruvate + CO2 (R00431, EC 4.1.1.32). Catalysed by phosphoenolpyruvate carboxykinase (GTP): AB2L57_13875. Alternatively: ITP + Oxaloacetate <=> IDP + Phosphoenolpyruvate + CO2 (R00726, EC 4.1.1.32). Catalysed by phosphoenolpyruvate carboxykinase (GTP): AB2L57_13875.
(2) Phosphoenolpyruvate <=> 2-Phospho-D-glycerate. Reaction R00658 (eno), as in step 9 of module M00001.
(3) 2-Phospho-D-glycerate <=> 3-Phospho-D-glycerate. Reaction R01518 (AB2L57_05155), as in step 8 of module M00001.
(4) 3-Phospho-D-glycerate <=> 3-Phospho-D-glyceroyl phosphate. Reaction R01512 (pgk), as in step 7 of module M00001.
(5) 3-Phospho-D-glyceroyl phosphate <=> D-Glyceraldehyde 3-phosphate. Reaction R01061 (AB2L57_01895, gap, AB2L57_01945), as in step 6 of module M00001. Alternatively: Reaction R01063 (AB2L57_01945), as in step 6 of module M00001.
(6) D-Glyceraldehyde 3-phosphate <=> Glycerone phosphate. Reaction R01015 (tpiA), as in step 5 of module M00001.
(7) Glycerone phosphate + D-Glyceraldehyde 3-phosphate <=> D-Fructose 1,6-bisphosphate. Reaction R01068 (fbaA), as in step 4 of module M00001.
(8) D-Fructose 1,6-bisphosphate <=> D-Fructose 6-phosphate. D-Fructose 1,6-bisphosphate + H2O <=> D-Fructose 6-phosphate + Orthophosphate (R00762, EC 3.1.3.11). Catalysed by fructose-1,6-bisphosphatase II: glpX (AB2L57_07005).

Lysine biosynthesis, succinyl-DAP pathway, aspartate => lysine (module M00016, complete in this genome):
(1) L-Aspartate <=> 4-Phospho-L-aspartate. ATP + L-Aspartate <=> ADP + 4-Phospho-L-aspartate (R00480, EC 2.7.2.4). Catalysed by aspartate kinase: AB2L57_14125.
(2) 4-Phospho-L-aspartate <=> L-Aspartate 4-semialdehyde. L-Aspartate 4-semialdehyde + Orthophosphate + NADP+ <=> 4-Phospho-L-aspartate + NADPH + H+ (R02291, EC 1.2.1.11). Catalysed by aspartate-semialdehyde dehydrogenase: AB2L57_14120.
(3) L-Aspartate 4-semialdehyde <=> (2S,4S)-4-Hydroxy-2,3,4,5-tetrahydrodipicolinate. L-Aspartate 4-semialdehyde + Pyruvate <=> (2S,4S)-4-Hydroxy-2,3,4,5-tetrahydrodipicolinate + H2O (R10147, EC 4.3.3.7). Catalysed by 4-hydroxy-tetrahydrodipicolinate synthase: dapA (AB2L57_12405).
(4) (2S,4S)-4-Hydroxy-2,3,4,5-tetrahydrodipicolinate <=> 2,3,4,5-Tetrahydrodipicolinate. 2,3,4,5-Tetrahydrodipicolinate + NAD+ + H2O <=> (2S,4S)-4-Hydroxy-2,3,4,5-tetrahydrodipicolinate + NADH + H+ (R04198, EC 1.17.1.8). Catalysed by 4-hydroxy-tetrahydrodipicolinate reductase: dapB (AB2L57_12445). Alternatively: 2,3,4,5-Tetrahydrodipicolinate + NADP+ + H2O <=> (2S,4S)-4-Hydroxy-2,3,4,5-tetrahydrodipicolinate + NADPH + H+ (R04199, EC 1.17.1.8). Catalysed by 4-hydroxy-tetrahydrodipicolinate reductase: dapB.
(5) 2,3,4,5-Tetrahydrodipicolinate <=> N-Succinyl-2-L-amino-6-oxoheptanedioate. Succinyl-CoA + 2,3,4,5-Tetrahydrodipicolinate + H2O <=> CoA + N-Succinyl-2-L-amino-6-oxoheptanedioate (R04365, EC 2.3.1.117). Catalysed by 2,3,4,5-tetrahydropyridine-2,6-dicarboxylate N-succinyltransferase: dapD (AB2L57_07215).
(6) N-Succinyl-2-L-amino-6-oxoheptanedioate <=> N-Succinyl-LL-2,6-diaminoheptanedioate. N-Succinyl-LL-2,6-diaminoheptanedioate + 2-Oxoglutarate <=> N-Succinyl-2-L-amino-6-oxoheptanedioate + L-Glutamate (R04475, EC 2.6.1.17). Catalysed by acetylornithine/N-succinyldiaminopimelate aminotransferase: AB2L57_07560; N-succinyldiaminopimelate aminotransferase: AB2L57_12305.
(7) N-Succinyl-LL-2,6-diaminoheptanedioate <=> LL-2,6-Diaminoheptanedioate. N-Succinyl-LL-2,6-diaminoheptanedioate + H2O <=> Succinate + LL-2,6-Diaminoheptanedioate (R02734, EC 3.5.1.18). Catalysed by succinyl-diaminopimelate desuccinylase: dapE (AB2L57_07220).
(8) LL-2,6-Diaminoheptanedioate <=> meso-2,6-Diaminoheptanedioate (R02735, EC 5.1.1.7). Catalysed by diaminopimelate epimerase: dapF (AB2L57_07415).
(9) meso-2,6-Diaminoheptanedioate <=> L-Lysine. meso-2,6-Diaminoheptanedioate <=> L-Lysine + CO2 (R00451, EC 4.1.1.20). Catalysed by diaminopimelate decarboxylase: lysA (AB2L57_12890).

C5 isoprenoid biosynthesis, non-mevalonate pathway (module M00096, complete in this genome):
(1) D-Glyceraldehyde 3-phosphate + Pyruvate <=> 1-Deoxy-D-xylulose 5-phosphate. Pyruvate + D-Glyceraldehyde 3-phosphate <=> 1-Deoxy-D-xylulose 5-phosphate + CO2 (R05636, EC 2.2.1.7). Catalysed by 1-deoxy-D-xylulose-5-phosphate synthase: dxs (AB2L57_12025).
(2) 1-Deoxy-D-xylulose 5-phosphate <=> 2-C-Methyl-D-erythritol 4-phosphate. 2-C-Methyl-D-erythritol 4-phosphate + NADP+ <=> 1-Deoxy-D-xylulose 5-phosphate + NADPH + H+ (R05688, EC 1.1.1.267). Catalysed by 1-deoxy-D-xylulose-5-phosphate reductoisomerase: AB2L57_12710.
(3) 2-C-Methyl-D-erythritol 4-phosphate <=> 4-(Cytidine 5'-diphospho)-2-C-methyl-D-erythritol. 2-C-Methyl-D-erythritol 4-phosphate + CTP <=> 4-(Cytidine 5'-diphospho)-2-C-methyl-D-erythritol + Diphosphate (R05633, EC 2.7.7.60). Catalysed by 2-C-methyl-D-erythritol 4-phosphate cytidylyltransferase / 2-C-methyl-D-erythritol 2,4-cyclodiphosphate synthase: ispD (AB2L57_05190).
(4) 4-(Cytidine 5'-diphospho)-2-C-methyl-D-erythritol <=> 2-Phospho-4-(cytidine 5'-diphospho)-2-C-methyl-D-erythritol. 4-(Cytidine 5'-diphospho)-2-C-methyl-D-erythritol + ATP <=> 2-Phospho-4-(cytidine 5'-diphospho)-2-C-methyl-D-erythritol + ADP (R05634, EC 2.7.1.148). Catalysed by 4-diphosphocytidyl-2-C-methyl-D-erythritol kinase: AB2L57_06630.
(5) 2-Phospho-4-(cytidine 5'-diphospho)-2-C-methyl-D-erythritol <=> 2-C-Methyl-D-erythritol 2,4-cyclodiphosphate. 2-Phospho-4-(cytidine 5'-diphospho)-2-C-methyl-D-erythritol <=> 2-C-Methyl-D-erythritol 2,4-cyclodiphosphate + CMP (R05637, EC 4.6.1.12). Catalysed by 2-C-methyl-D-erythritol 4-phosphate cytidylyltransferase / 2-C-methyl-D-erythritol 2,4-cyclodiphosphate synthase: ispD.
(6) 2-C-Methyl-D-erythritol 2,4-cyclodiphosphate <=> 1-Hydroxy-2-methyl-2-butenyl 4-diphosphate. 2-C-Methyl-D-erythritol 2,4-cyclodiphosphate + 2 Reduced ferredoxin <=> 1-Hydroxy-2-methyl-2-butenyl 4-diphosphate + H2O + 2 Oxidized ferredoxin (R08689, EC 1.17.7.1). Catalysed by (E)-4-hydroxy-3-methylbut-2-enyl-diphosphate synthase: ispG (AB2L57_12680). Alternatively: 1-Hydroxy-2-methyl-2-butenyl 4-diphosphate + H2O + Oxidized flavodoxin <=> 2-C-Methyl-D-erythritol 2,4-cyclodiphosphate + Reduced flavodoxin (R10859, EC 1.17.7.3). Catalysed by (E)-4-hydroxy-3-methylbut-2-enyl-diphosphate synthase: ispG.
(7) 1-Hydroxy-2-methyl-2-butenyl 4-diphosphate <=> Isopentenyl diphosphate. 1-Hydroxy-2-methyl-2-butenyl 4-diphosphate + 2 Reduced ferredoxin + 2 H+ <=> Isopentenyl diphosphate + 2 Oxidized ferredoxin + H2O (R05884, EC 1.17.7.4). Catalysed by 4-hydroxy-3-methylbut-2-en-1-yl diphosphate reductase: AB2L57_06985.
(8) Isopentenyl diphosphate <=> Dimethylallyl diphosphate (R01123, EC 5.3.3.2). Catalysed by isopentenyl-diphosphate Delta-isomerase: idi (AB2L57_07385).

Deoxyribonucleotide biosynthesis, ADP/GDP/CDP/UDP => dATP/dGTP/dCTP/dUTP (module M00053, complete in this genome):
(1) ADP <=> dADP. dADP + Thioredoxin disulfide + H2O <=> Thioredoxin + ADP (R02017, EC 1.17.4.1). Catalysed by ribonucleoside-diphosphate reductase alpha chain: nrdE (AB2L57_06440); ribonucleoside-diphosphate reductase beta chain: nrdF (AB2L57_06445).
(2) dADP <=> dATP. ATP + dADP <=> ADP + dATP (R01137, EC 2.7.4.6). Catalysed by nucleoside-diphosphate kinase: ndk (AB2L57_10545).
(3) New starting compound: GDP <=> dGDP. dGDP + Thioredoxin disulfide + H2O <=> GDP + Thioredoxin (R02019, EC 1.17.4.1). Catalysed by ribonucleoside-diphosphate reductase alpha chain: nrdE; ribonucleoside-diphosphate reductase beta chain: nrdF.
(4) dGDP <=> dGTP. ATP + dGDP <=> ADP + dGTP (R01857, EC 2.7.4.6). Catalysed by nucleoside-diphosphate kinase: ndk.
(5) New starting compound: CDP <=> dCDP. dCDP + Thioredoxin disulfide + H2O <=> Thioredoxin + CDP (R02024, EC 1.17.4.1). Catalysed by ribonucleoside-diphosphate reductase alpha chain: nrdE; ribonucleoside-diphosphate reductase beta chain: nrdF.
(6) dCDP <=> dCTP. ATP + dCDP <=> ADP + dCTP (R02326, EC 2.7.4.6). Catalysed by nucleoside-diphosphate kinase: ndk.
(7) New starting compound: UDP <=> dUDP. dUDP + Thioredoxin disulfide + H2O <=> Thioredoxin + UDP (R02018, EC 1.17.4.1). Catalysed by ribonucleoside-diphosphate reductase alpha chain: nrdE; ribonucleoside-diphosphate reductase beta chain: nrdF.
(8) dUDP <=> dUTP. ATP + dUDP <=> ADP + dUTP (R02331, EC 2.7.4.6). Catalysed by nucleoside-diphosphate kinase: ndk.

Siroheme biosynthesis, glutamyl-tRNA => siroheme (module M00846, complete in this genome):
(1) L-Glutamyl-tRNA(Glu) <=> (S)-4-Amino-5-oxopentanoate. L-Glutamyl-tRNA(Glu) + NADPH + H+ <=> (S)-4-Amino-5-oxopentanoate + tRNA(Glu) + NADP+ (R04109, EC 1.2.1.70). Catalysed by glutamyl-tRNA reductase: AB2L57_16415.
(2) (S)-4-Amino-5-oxopentanoate <=> 5-Aminolevulinate. 5-Aminolevulinate <=> (S)-4-Amino-5-oxopentanoate (R02272, EC 5.4.3.8). Catalysed by glutamate-1-semialdehyde 2,1-aminomutase: hemL (AB2L57_09110), hemL (AB2L57_16365).
(3) 5-Aminolevulinate <=> Porphobilinogen. 2 5-Aminolevulinate <=> Porphobilinogen + 2 H2O (R00036, EC 4.2.1.24). Catalysed by porphobilinogen synthase: hemB (AB2L57_09115), hemB (AB2L57_16370).
(4) Porphobilinogen <=> Hydroxymethylbilane. 4 Porphobilinogen + H2O <=> Hydroxymethylbilane + 4 Ammonia (R00084, EC 2.5.1.61). Catalysed by hydroxymethylbilane synthase: hemC (AB2L57_09125), hemC (AB2L57_16380).
(5) Hydroxymethylbilane <=> Uroporphyrinogen III. Hydroxymethylbilane <=> Uroporphyrinogen III + H2O (R03165, EC 4.2.1.75). Catalysed by uroporphyrinogen-III synthase: AB2L57_10090, AB2L57_16375.
(6) Uroporphyrinogen III <=> Precorrin 2. 2 S-Adenosyl-L-methionine + Uroporphyrinogen III <=> 2 S-Adenosyl-L-homocysteine + Precorrin 2 (R03194, EC 2.1.1.107). Catalysed by uroporphyrin-III C-methyltransferase / precorrin-2 dehydrogenase / sirohydrochlorin ferrochelatase: cobA (AB2L57_10095).
(7) Precorrin 2 <=> Sirohydrochlorin. Precorrin 2 + NAD+ <=> Sirohydrochlorin + NADH + H+ (R03947, EC 1.3.1.76). Catalysed by uroporphyrin-III C-methyltransferase / precorrin-2 dehydrogenase / sirohydrochlorin ferrochelatase: cobA.
(8) Sirohydrochlorin <=> Siroheme. Siroheme + 2 H+ <=> Fe2+ + Sirohydrochlorin (R02864, EC 4.99.1.4). Catalysed by uroporphyrin-III C-methyltransferase / precorrin-2 dehydrogenase / sirohydrochlorin ferrochelatase: cobA.

UDP-MurNAc biosynthesis, Fru-6P => UDP-MurNAc (module M00995, complete in this genome):
(1) D-Fructose 6-phosphate <=> D-Glucosamine 6-phosphate. L-Glutamine + D-Fructose 6-phosphate <=> L-Glutamate + D-Glucosamine 6-phosphate (R00768, EC 2.6.1.16). Catalysed by glutamine---fructose-6-phosphate transaminase (isomerizing): glmS (AB2L57_04515).
(2) D-Glucosamine 6-phosphate <=> alpha-D-Glucosamine 1-phosphate. alpha-D-Glucosamine 1-phosphate <=> D-Glucosamine 6-phosphate (R02060, EC 5.4.2.10). Catalysed by phosphoglucosamine mutase: glmM (AB2L57_04495).
(3) alpha-D-Glucosamine 1-phosphate <=> N-Acetyl-alpha-D-glucosamine 1-phosphate. Acetyl-CoA + alpha-D-Glucosamine 1-phosphate <=> CoA + N-Acetyl-alpha-D-glucosamine 1-phosphate (R05332, EC 2.3.1.157). Catalysed by bifunctional UDP-N-acetylglucosamine pyrophosphorylase / glucosamine-1-phosphate N-acetyltransferase: glmU (AB2L57_06695).
(4) N-Acetyl-alpha-D-glucosamine 1-phosphate <=> UDP-N-acetyl-alpha-D-glucosamine. UTP + N-Acetyl-alpha-D-glucosamine 1-phosphate <=> Diphosphate + UDP-N-acetyl-alpha-D-glucosamine (R00416, EC 2.7.7.23). Catalysed by bifunctional UDP-N-acetylglucosamine pyrophosphorylase / glucosamine-1-phosphate N-acetyltransferase: glmU.
(5) UDP-N-acetyl-alpha-D-glucosamine <=> UDP-N-acetyl-3-(1-carboxyvinyl)-D-glucosamine. Phosphoenolpyruvate + UDP-N-acetyl-alpha-D-glucosamine <=> UDP-N-acetyl-3-(1-carboxyvinyl)-D-glucosamine + Orthophosphate (R00660, EC 2.5.1.7). Catalysed by UDP-N-acetylglucosamine 1-carboxyvinyltransferase: murA (AB2L57_09925).
(6) UDP-N-acetyl-3-(1-carboxyvinyl)-D-glucosamine <=> UDP-N-acetylmuramate. UDP-N-acetylmuramate + NAD+ <=> UDP-N-acetyl-3-(1-carboxyvinyl)-D-glucosamine + NADH + H+ (R03191, EC 1.3.1.98). Catalysed by UDP-N-acetylmuramate dehydrogenase: AB2L57_14575. Alternatively: UDP-N-acetylmuramate + NADP+ <=> UDP-N-acetyl-3-(1-carboxyvinyl)-D-glucosamine + NADPH + H+ (R03192, EC 1.3.1.98). Catalysed by UDP-N-acetylmuramate dehydrogenase: AB2L57_14575.

Methylcitrate cycle (module M00982, complete in this genome):
(1) Oxaloacetate + Propanoyl-CoA <=> 2-Methylcitrate. 2-Methylcitrate + CoA <=> Propanoyl-CoA + Oxaloacetate + H2O (R00931, EC 2.3.3.5). Catalysed by 2-methylcitrate synthase: AB2L57_16200.
(2) 2-Methylcitrate <=> 2-Methyl-trans-aconitate. Reaction R11263. No gene is listed for this step.
(3) 2-Methyl-trans-aconitate <=> (Z)-But-2-ene-1,2,3-tricarboxylate. Reaction R11264. No gene is listed for this step.
- Alternative to steps 2-3: 2-Methylcitrate <=> (Z)-But-2-ene-1,2,3-tricarboxylate. 2-Methylcitrate <=> (Z)-But-2-ene-1,2,3-tricarboxylate + H2O (R04424, EC 4.2.1.79). Catalysed by 2-methylcitrate dehydratase: AB2L57_16210.
(4) (Z)-But-2-ene-1,2,3-tricarboxylate <=> (2S,3R)-3-Hydroxybutane-1,2,3-tricarboxylate. (2S,3R)-3-Hydroxybutane-1,2,3-tricarboxylate <=> (Z)-But-2-ene-1,2,3-tricarboxylate + H2O (R04425, EC 4.2.1.99). Catalysed by aconitate hydratase A / 2-methylisocitrate dehydratase: AB2L57_12030.
(5) (2S,3R)-3-Hydroxybutane-1,2,3-tricarboxylate <=> Succinate. (2S,3R)-3-Hydroxybutane-1,2,3-tricarboxylate <=> Pyruvate + Succinate (R00409, EC 4.1.3.30). Catalysed by isocitrate/methylisocitrate lyase: AB2L57_14545; methylisocitrate lyase: prpB (AB2L57_16205).
(6) Succinate <=> Fumarate. Reaction R02164 (sdhA, AB2L57_13715, sdhC, AB2L57_13705), as in step 8 of module M00009.
(7) Fumarate <=> (S)-Malate. Reaction R01082 (AB2L57_06960), as in step 9 of module M00009.
(8) (S)-Malate <=> Oxaloacetate. Reaction R00361 (AB2L57_14115), as in step 10 of module M00009.

Threonine biosynthesis, aspartate => homoserine => threonine (module M00018, complete in this genome):
(1) L-Aspartate <=> 4-Phospho-L-aspartate. Reaction R00480 (AB2L57_14125), as in step 1 of module M00016.
(2) 4-Phospho-L-aspartate <=> L-Aspartate 4-semialdehyde. Reaction R02291 (AB2L57_14120), as in step 2 of module M00016.
(3) L-Aspartate 4-semialdehyde <=> L-Homoserine. L-Homoserine + NAD+ <=> L-Aspartate 4-semialdehyde + NADH + H+ (R01773, EC 1.1.1.3). Catalysed by homoserine dehydrogenase: AB2L57_12885. Alternatively: L-Homoserine + NADP+ <=> L-Aspartate 4-semialdehyde + NADPH + H+ (R01775, EC 1.1.1.3). Catalysed by homoserine dehydrogenase: AB2L57_12885.
(4) L-Homoserine <=> O-Phospho-L-homoserine. ATP + L-Homoserine <=> ADP + O-Phospho-L-homoserine (R01771, EC 2.7.1.39). Catalysed by homoserine kinase: thrB (AB2L57_12875).
(5) O-Phospho-L-homoserine <=> L-Threonine. O-Phospho-L-homoserine + H2O <=> L-Threonine + Orthophosphate (R01466, EC 4.2.3.1). Catalysed by threonine synthase: thrC (AB2L57_12880).

Pyrimidine deoxyribonucleotide biosynthesis, UDP => dTTP (module M00938, complete in this genome):
(1) UDP <=> dUDP. Reaction R02018 (nrdE, nrdF), as in step 7 of module M00053.
(2) dUDP <=> dUTP. Reaction R02331 (ndk), as in step 8 of module M00053.
(3) dUTP <=> dUMP. dUTP + H2O <=> dUMP + Diphosphate (R02100, EC 3.6.1.23). Catalysed by dUTP diphosphatase: dut (AB2L57_12045).
